Biosynthesis of amino acids - Corynebacterium rouxii
KEGG pathway crf01230
Organism: Corynebacterium rouxii (Prokaryotes > Bacteria > Actinomycetota > Corynebacterium)
The steps and any description are KEGG's general ones. This genome's genes are matched to them by orthology.
Only part of this genome's gene assignments is listed here.
Class: Pathway map

[Valine/isoleucine biosynthesis, pyruvate => valine / 2-oxobutanoate => isoleucine (module M00019, complete in this genome)]
Step 1: Pyruvate => (S)-2-Acetolactate. (S)-2-Acetolactate + CO2 <=> 2 Pyruvate (R00226, EC 2.2.1.6). Catalysed by acetolactate synthase I/II/III large subunit: FRC0190_01060; acetolactate synthase I/III small subunit: FRC0190_01061.
Step 2: (S)-2-Acetolactate <=> 3-Hydroxy-3-methyl-2-oxobutanoic acid (R05071, EC 1.1.1.86). Catalysed by ketol-acid reductoisomerase: FRC0190_01062.
Step 3: 3-Hydroxy-3-methyl-2-oxobutanoic acid => (R)-2,3-Dihydroxy-3-methylbutanoate. (R)-2,3-Dihydroxy-3-methylbutanoate + NADP+ <=> 3-Hydroxy-3-methyl-2-oxobutanoic acid + NADPH + H+ (R04440, EC 1.1.1.86). Catalysed by ketol-acid reductoisomerase: FRC0190_01062.
* Alternative to steps 2-3: (S)-2-Acetolactate => (R)-2,3-Dihydroxy-3-methylbutanoate. (R)-2,3-Dihydroxy-3-methylbutanoate + NADP+ <=> (S)-2-Acetolactate + NADPH + H+ (R04439, EC 1.1.1.86). Catalysed by ketol-acid reductoisomerase: FRC0190_01062.
Step 4: (R)-2,3-Dihydroxy-3-methylbutanoate => 3-Methyl-2-oxobutanoic acid. (R)-2,3-Dihydroxy-3-methylbutanoate <=> 3-Methyl-2-oxobutanoic acid + H2O (R04441, EC 4.2.1.9). Catalysed by dihydroxy-acid dehydratase: FRC0190_01058.
Step 5: 3-Methyl-2-oxobutanoic acid <=> L-Valine. L-Valine + 2-Oxoglutarate <=> 3-Methyl-2-oxobutanoic acid + L-Glutamate (R01214, EC 2.6.1.42). Catalysed by branched-chain amino acid aminotransferase: FRC0190_01660.
Step 6: New starting compound: 2-Oxobutanoate => (S)-2-Aceto-2-hydroxybutanoate. Pyruvate + 2-Oxobutanoate <=> (S)-2-Aceto-2-hydroxybutanoate + CO2 (R08648, EC 2.2.1.6). Catalysed by acetolactate synthase I/II/III large subunit: FRC0190_01060; acetolactate synthase I/III small subunit: FRC0190_01061.
Step 7: (S)-2-Aceto-2-hydroxybutanoate <=> (R)-3-Hydroxy-3-methyl-2-oxopentanoate (R05069, EC 1.1.1.86). Catalysed by ketol-acid reductoisomerase: FRC0190_01062.
Step 8: (R)-3-Hydroxy-3-methyl-2-oxopentanoate => (R)-2,3-Dihydroxy-3-methylpentanoate. (R)-2,3-Dihydroxy-3-methylpentanoate + NADP+ <=> (R)-3-Hydroxy-3-methyl-2-oxopentanoate + NADPH + H+ (R05068, EC 1.1.1.86). Catalysed by ketol-acid reductoisomerase: FRC0190_01062.
Step 9: (R)-2,3-Dihydroxy-3-methylpentanoate => (S)-3-Methyl-2-oxopentanoic acid. (R)-2,3-Dihydroxy-3-methylpentanoate <=> (S)-3-Methyl-2-oxopentanoic acid + H2O (R05070, EC 4.2.1.9). Catalysed by dihydroxy-acid dehydratase: FRC0190_01058.
Step 10: (S)-3-Methyl-2-oxopentanoic acid <=> L-Isoleucine. L-Isoleucine + 2-Oxoglutarate <=> (S)-3-Methyl-2-oxopentanoic acid + L-Glutamate (R02199, EC 2.6.1.42). Catalysed by branched-chain amino acid aminotransferase: FRC0190_01660.

[Lysine biosynthesis, succinyl-DAP pathway, aspartate => lysine (module M00016, complete in this genome)]
Step 1: L-Aspartate => 4-Phospho-L-aspartate. ATP + L-Aspartate <=> ADP + 4-Phospho-L-aspartate (R00480, EC 2.7.2.4). Catalysed by aspartate kinase: FRC0190_00275.
Step 2: 4-Phospho-L-aspartate => L-Aspartate 4-semialdehyde. L-Aspartate 4-semialdehyde + Orthophosphate + NADP+ <=> 4-Phospho-L-aspartate + NADPH + H+ (R02291, EC 1.2.1.11). Catalysed by aspartate-semialdehyde dehydrogenase: FRC0190_00277.
Step 3: L-Aspartate 4-semialdehyde => (2S,4S)-4-Hydroxy-2,3,4,5-tetrahydrodipicolinate. L-Aspartate 4-semialdehyde + Pyruvate <=> (2S,4S)-4-Hydroxy-2,3,4,5-tetrahydrodipicolinate + H2O (R10147, EC 4.3.3.7). Catalysed by 4-hydroxy-tetrahydrodipicolinate synthase: FRC0190_00512, FRC0190_01500.
Step 4: (2S,4S)-4-Hydroxy-2,3,4,5-tetrahydrodipicolinate => 2,3,4,5-Tetrahydrodipicolinate. 2,3,4,5-Tetrahydrodipicolinate + NAD+ + H2O <=> (2S,4S)-4-Hydroxy-2,3,4,5-tetrahydrodipicolinate + NADH + H+ (R04198, EC 1.17.1.8). Catalysed by 4-hydroxy-tetrahydrodipicolinate reductase: FRC0190_01502. Alternatively: 2,3,4,5-Tetrahydrodipicolinate + NADP+ + H2O <=> (2S,4S)-4-Hydroxy-2,3,4,5-tetrahydrodipicolinate + NADPH + H+ (R04199, EC 1.17.1.8). Catalysed by 4-hydroxy-tetrahydrodipicolinate reductase: FRC0190_01502.
Step 5: 2,3,4,5-Tetrahydrodipicolinate => N-Succinyl-2-L-amino-6-oxoheptanedioate. Succinyl-CoA + 2,3,4,5-Tetrahydrodipicolinate + H2O <=> CoA + N-Succinyl-2-L-amino-6-oxoheptanedioate (R04365, EC 2.3.1.117). Catalysed by 2,3,4,5-tetrahydropyridine-2,6-dicarboxylate N-succinyltransferase: FRC0190_00940, FRC0190_00942.
Step 6: N-Succinyl-2-L-amino-6-oxoheptanedioate => N-Succinyl-LL-2,6-diaminoheptanedioate. N-Succinyl-LL-2,6-diaminoheptanedioate + 2-Oxoglutarate <=> N-Succinyl-2-L-amino-6-oxoheptanedioate + L-Glutamate (R04475, EC 2.6.1.17). Catalysed by acetylornithine/N-succinyldiaminopimelate aminotransferase: argD (FRC0190_01141); N-succinyldiaminopimelate aminotransferase: dapC (FRC0190_00758).
Step 7: N-Succinyl-LL-2,6-diaminoheptanedioate => LL-2,6-Diaminoheptanedioate. N-Succinyl-LL-2,6-diaminoheptanedioate + H2O <=> Succinate + LL-2,6-Diaminoheptanedioate (R02734, EC 3.5.1.18). Catalysed by succinyl-diaminopimelate desuccinylase: FRC0190_00943.
Step 8: LL-2,6-Diaminoheptanedioate <=> meso-2,6-Diaminoheptanedioate (R02735, EC 5.1.1.7). Catalysed by diaminopimelate epimerase: FRC0190_01477.
Step 9: meso-2,6-Diaminoheptanedioate => L-Lysine. meso-2,6-Diaminoheptanedioate <=> L-Lysine + CO2 (R00451, EC 4.1.1.20). Catalysed by diaminopimelate decarboxylase: FRC0190_00997.

[Methionine biosynthesis, aspartate => homoserine => methionine (module M00017, complete in this genome)]
Step 1: L-Aspartate => 4-Phospho-L-aspartate. Reaction R00480 (FRC0190_00275), as in step 1 of module M00016.
Step 2: 4-Phospho-L-aspartate => L-Aspartate 4-semialdehyde. Reaction R02291 (FRC0190_00277), as in step 2 of module M00016.
Step 3: L-Aspartate 4-semialdehyde => L-Homoserine. L-Homoserine + NAD+ <=> L-Aspartate 4-semialdehyde + NADH + H+ (R01773, EC 1.1.1.3). Catalysed by homoserine dehydrogenase: FRC0190_00998. Alternatively: L-Homoserine + NADP+ <=> L-Aspartate 4-semialdehyde + NADPH + H+ (R01775, EC 1.1.1.3). Catalysed by homoserine dehydrogenase: FRC0190_00998.
Step 4: L-Homoserine => O-Succinyl-L-homoserine. Succinyl-CoA + L-Homoserine <=> CoA + O-Succinyl-L-homoserine (R01777, EC 2.3.1.46). Catalysed by homoserine O-acetyltransferase/O-succinyltransferase: FRC0190_00631.
Step 5: O-Succinyl-L-homoserine => L-Cystathionine. O-Succinyl-L-homoserine + L-Cysteine <=> L-Cystathionine + Succinate (R03260, EC 2.5.1.48). Catalysed by cystathionine gamma-synthase: FRC0190_01826.
Step 6: From the product of step 3: L-Homoserine => O-Phospho-L-homoserine. ATP + L-Homoserine <=> ADP + O-Phospho-L-homoserine (R01771, EC 2.7.1.39). Catalysed by homoserine kinase: FRC0190_00999.
Step 7: O-Phospho-L-homoserine => L-Cystathionine. Reaction R13363.
Step 8: L-Cystathionine => L-Homocysteine. L-Cystathionine + H2O <=> L-Homocysteine + Ammonia + Pyruvate (R01286, EC 4.4.1.13). Catalysed by cysteine-S-conjugate beta-lyase: FRC0190_01762.
Step 9: L-Homocysteine => L-Methionine. 5-Methyltetrahydrofolate + L-Homocysteine <=> Tetrahydrofolate + L-Methionine (R00946, EC 2.1.1.13). Catalysed by 5-methyltetrahydrofolate--homocysteine methyltransferase: FRC0190_01234. Alternatively: 5-Methyltetrahydropteroyltri-L-glutamate + L-Homocysteine <=> Tetrahydropteroyltri-L-glutamate + L-Methionine (R04405, EC 2.1.1.14). Catalysed by 5-methyltetrahydropteroyltriglutamate--homocysteine methyltransferase: FRC0190_02204.

[Histidine biosynthesis, PRPP => histidine (module M00026, complete in this genome)]
Step 1: 5-Phospho-alpha-D-ribose 1-diphosphate => 1-(5-Phospho-D-ribosyl)-ATP. 1-(5-Phospho-D-ribosyl)-ATP + Diphosphate <=> ATP + 5-Phospho-alpha-D-ribose 1-diphosphate (R01071, EC 2.4.2.17). Catalysed by ATP phosphoribosyltransferase: FRC0190_01231.
Step 2: 1-(5-Phospho-D-ribosyl)-ATP => Phosphoribosyl-AMP. 1-(5-Phospho-D-ribosyl)-ATP + H2O <=> Phosphoribosyl-AMP + Diphosphate (R04035, EC 3.6.1.31). Catalysed by phosphoribosyl-ATP pyrophosphohydrolase: FRC0190_01232.
Step 3: Phosphoribosyl-AMP => 5-(5-Phospho-D-ribosylaminoformimino)-1-(5-phosphoribosyl)-imidazole-4-carboxamide. Phosphoribosyl-AMP + H2O <=> 5-(5-Phospho-D-ribosylaminoformimino)-1-(5-phosphoribosyl)-imidazole-4-carboxamide (R04037, EC 3.5.4.19). Catalysed by phosphoribosyl-AMP cyclohydrolase: FRC0190_01581.
Step 4: 5-(5-Phospho-D-ribosylaminoformimino)-1-(5-phosphoribosyl)-imidazole-4-carboxamide <=> N-(5'-Phospho-D-1'-ribulosylformimino)-5-amino-1-(5''-phospho-D-ribosyl)-4-imidazolecarboxamide (R04640, EC 5.3.1.16). Catalysed by phosphoribosyl isomerase A: FRC0190_01584.
Step 5: N-(5'-Phospho-D-1'-ribulosylformimino)-5-amino-1-(5''-phospho-D-ribosyl)-4-imidazolecarboxamide => D-erythro-1-(Imidazol-4-yl)glycerol 3-phosphate. N-(5'-Phospho-D-1'-ribulosylformimino)-5-amino-1-(5''-phospho-D-ribosyl)-4-imidazolecarboxamide + L-Glutamine <=> D-erythro-1-(Imidazol-4-yl)glycerol 3-phosphate + 1-(5'-Phosphoribosyl)-5-amino-4-imidazolecarboxamide + L-Glutamate (R04558, EC 4.3.2.10). Catalysed by imidazole glycerol-phosphate synthase subunit HisF: FRC0190_01582; imidazole glycerol-phosphate synthase subunit HisH: FRC0190_01585.
Step 6: D-erythro-1-(Imidazol-4-yl)glycerol 3-phosphate => 3-(Imidazol-4-yl)-2-oxopropyl phosphate. D-erythro-1-(Imidazol-4-yl)glycerol 3-phosphate <=> 3-(Imidazol-4-yl)-2-oxopropyl phosphate + H2O (R03457, EC 4.2.1.19). Catalysed by imidazoleglycerol-phosphate dehydratase: FRC0190_01588.
Step 7: 3-(Imidazol-4-yl)-2-oxopropyl phosphate => L-Histidinol phosphate. L-Histidinol phosphate + 2-Oxoglutarate <=> 3-(Imidazol-4-yl)-2-oxopropyl phosphate + L-Glutamate (R03243, EC 2.6.1.9). Catalysed by histidinol-phosphate aminotransferase: FRC0190_00183, FRC0190_01589, FRC0190_01702.
Step 8: L-Histidinol phosphate => L-Histidinol. L-Histidinol phosphate + H2O <=> L-Histidinol + Orthophosphate (R03013, EC 3.1.3.15). Catalysed by histidinol-phosphatase: FRC0190_00741.
Step 9: L-Histidinol => L-Histidinal. L-Histidinol + NAD+ <=> L-Histidinal + NADH + H+ (R03012, EC 1.1.1.23). Catalysed by histidinol dehydrogenase: FRC0190_01590.
Step 10: L-Histidinal => L-Histidine. L-Histidinal + H2O + NAD+ <=> L-Histidine + NADH + H+ (R01163, EC 1.1.1.23). Catalysed by histidinol dehydrogenase: FRC0190_01590.

[Shikimate pathway, phosphoenolpyruvate + erythrose-4P => chorismate (module M00022, complete in this genome)]
Step 1: Phosphoenolpyruvate + D-Erythrose 4-phosphate => 2-Dehydro-3-deoxy-D-arabino-heptonate 7-phosphate. Phosphoenolpyruvate + D-Erythrose 4-phosphate + H2O <=> 2-Dehydro-3-deoxy-D-arabino-heptonate 7-phosphate + Orthophosphate (R01826, EC 2.5.1.54). Catalysed by 3-deoxy-7-phosphoheptulonate synthase: FRC0190_01640.
Step 2: 2-Dehydro-3-deoxy-D-arabino-heptonate 7-phosphate => 3-Dehydroquinate. 2-Dehydro-3-deoxy-D-arabino-heptonate 7-phosphate <=> 3-Dehydroquinate + Orthophosphate (R03083, EC 4.2.3.4). Catalysed by 3-dehydroquinate synthase: FRC0190_01378.
Step 3: 3-Dehydroquinate => 3-Dehydroshikimate. 3-Dehydroquinate <=> 3-Dehydroshikimate + H2O (R03084, EC 4.2.1.10). Catalysed by 3-dehydroquinate dehydratase II: FRC0190_01377.
Step 4: 3-Dehydroshikimate => Shikimate. Shikimate + NADP+ <=> 3-Dehydroshikimate + NADPH + H+ (R02413, EC 1.1.1.25). Catalysed by shikimate dehydrogenase: FRC0190_00967.
Step 5: Shikimate => Shikimate 3-phosphate. ATP + Shikimate <=> ADP + Shikimate 3-phosphate (R02412, EC 2.7.1.71). Catalysed by shikimate kinase: FRC0190_01379.
Step 6: Shikimate 3-phosphate => 5-O-(1-Carboxyvinyl)-3-phosphoshikimate. Phosphoenolpyruvate + Shikimate 3-phosphate <=> Orthophosphate + 5-O-(1-Carboxyvinyl)-3-phosphoshikimate (R03460, EC 2.5.1.19). Catalysed by 3-phosphoshikimate 1-carboxyvinyltransferase: FRC0190_00705.
Step 7: 5-O-(1-Carboxyvinyl)-3-phosphoshikimate => Chorismate. 5-O-(1-Carboxyvinyl)-3-phosphoshikimate <=> Chorismate + Orthophosphate (R01714, EC 4.2.3.5). Catalysed by chorismate synthase: FRC0190_01380.

[Tryptophan biosynthesis, chorismate => tryptophan (module M00023, complete in this genome)]
Step 1: Chorismate => Anthranilate. Chorismate + Ammonia <=> Anthranilate + Pyruvate + H2O (R00985, EC 4.1.3.27). Catalysed by anthranilate synthase component I: FRC0190_02384; anthranilate synthase component II: FRC0190_02385. Alternatively: Chorismate + L-Glutamine <=> Anthranilate + Pyruvate + L-Glutamate (R00986, EC 4.1.3.27). Catalysed by anthranilate synthase component I: FRC0190_02384; anthranilate synthase component II: FRC0190_02385.
Step 2: Anthranilate => N-(5-Phospho-D-ribosyl)anthranilate. N-(5-Phospho-D-ribosyl)anthranilate + Diphosphate <=> Anthranilate + 5-Phospho-alpha-D-ribose 1-diphosphate (R01073, EC 2.4.2.18). Catalysed by anthranilate phosphoribosyltransferase: FRC0190_02386.
Step 3: N-(5-Phospho-D-ribosyl)anthranilate <=> 1-(2-Carboxyphenylamino)-1-deoxy-D-ribulose 5-phosphate (R03509, EC 5.3.1.24). Catalysed by indole-3-glycerol phosphate synthase / phosphoribosylanthranilate isomerase: FRC0190_02387; phosphoribosyl isomerase A: FRC0190_01584.
Step 4: 1-(2-Carboxyphenylamino)-1-deoxy-D-ribulose 5-phosphate => Indoleglycerol phosphate. 1-(2-Carboxyphenylamino)-1-deoxy-D-ribulose 5-phosphate <=> Indoleglycerol phosphate + CO2 + H2O (R03508, EC 4.1.1.48). Catalysed by indole-3-glycerol phosphate synthase: FRC0190_01579; indole-3-glycerol phosphate synthase / phosphoribosylanthranilate isomerase: FRC0190_02387.
Step 5: Indoleglycerol phosphate => L-Tryptophan. L-Serine + Indoleglycerol phosphate <=> L-Tryptophan + D-Glyceraldehyde 3-phosphate + H2O (R02722, EC 4.2.1.20). Catalysed by tryptophan synthase alpha chain: FRC0190_02392; tryptophan synthase beta chain: FRC0190_02383, FRC0190_02391.

[Glycolysis, core module involving three-carbon compounds (module M00002, complete in this genome)]
Step 1: Glycerone phosphate <=> D-Glyceraldehyde 3-phosphate. D-Glyceraldehyde 3-phosphate <=> Glycerone phosphate (R01015, EC 5.3.1.1). Catalysed by triosephosphate isomerase (TIM): FRC0190_01343.
Step 2: D-Glyceraldehyde 3-phosphate <=> 3-Phospho-D-glyceroyl phosphate. D-Glyceraldehyde 3-phosphate + Orthophosphate + NAD+ <=> 3-Phospho-D-glyceroyl phosphate + NADH + H+ (R01061, EC 1.2.1.12). Catalysed by glyceraldehyde 3-phosphate dehydrogenase (phosphorylating): FRC0190_00849, FRC0190_01345.
Step 3: 3-Phospho-D-glyceroyl phosphate <=> 3-Phospho-D-glycerate. ATP + 3-Phospho-D-glycerate <=> ADP + 3-Phospho-D-glyceroyl phosphate (R01512, EC 2.7.2.3). Catalysed by phosphoglycerate kinase: FRC0190_01344.
Step 4: 3-Phospho-D-glycerate <=> 2-Phospho-D-glycerate. 2-Phospho-D-glycerate <=> 3-Phospho-D-glycerate (R01518, EC 5.4.2.11). Catalysed by 2,3-bisphosphoglycerate-dependent phosphoglycerate mutase: FRC0190_00387.
Step 5: 2-Phospho-D-glycerate <=> Phosphoenolpyruvate. 2-Phospho-D-glycerate <=> Phosphoenolpyruvate + H2O (R00658, EC 4.2.1.11). Catalysed by enolase 1/2/3: FRC0190_00874.
Step 6: Phosphoenolpyruvate => Pyruvate. ATP + Pyruvate <=> ADP + Phosphoenolpyruvate (R00200, EC 2.7.1.40). Catalysed by pyruvate kinase: FRC0190_01577.

[Ornithine biosynthesis, glutamate => ornithine (module M00028, complete in this genome)]
Step 1: L-Glutamate => N-Acetyl-L-glutamate. Acetyl-CoA + L-Glutamate <=> CoA + N-Acetyl-L-glutamate (R00259, EC 2.3.1.1). Catalysed by glutamate N-acetyltransferase / amino-acid N-acetyltransferase: FRC0190_01139; N-acetylglutamate synthase: FRC0190_02080.
Step 2: N-Acetyl-L-glutamate => N-Acetyl-L-glutamate 5-phosphate. ATP + N-Acetyl-L-glutamate <=> ADP + N-Acetyl-L-glutamate 5-phosphate (R02649, EC 2.7.2.8). Catalysed by acetylglutamate kinase: FRC0190_01140.
Step 3: N-Acetyl-L-glutamate 5-phosphate => N-Acetyl-L-glutamate 5-semialdehyde. N-Acetyl-L-glutamate 5-semialdehyde + Orthophosphate + NADP+ <=> N-Acetyl-L-glutamate 5-phosphate + NADPH + H+ (R03443, EC 1.2.1.38). Catalysed by N-acetyl-gamma-glutamyl-phosphate reductase: FRC0190_01138.
Step 4: N-Acetyl-L-glutamate 5-semialdehyde => N-Acetylornithine. N-Acetylornithine + 2-Oxoglutarate <=> N-Acetyl-L-glutamate 5-semialdehyde + L-Glutamate (R02283, EC 2.6.1.11). Catalysed by acetylornithine/N-succinyldiaminopimelate aminotransferase: argD.
Step 5: N-Acetylornithine => L-Ornithine. N-Acetylornithine + L-Glutamate <=> L-Ornithine + N-Acetyl-L-glutamate (R02282, EC 2.3.1.35). Catalysed by glutamate N-acetyltransferase / amino-acid N-acetyltransferase: FRC0190_01139.

[Serine biosynthesis, glycerate-3P => serine (module M00020, complete in this genome)]
Step 1: 3-Phospho-D-glycerate <=> 3-Phosphonooxypyruvate. 3-Phospho-D-glycerate + NAD+ <=> 3-Phosphonooxypyruvate + NADH + H+ (R01513, EC 1.1.1.95). Catalysed by D-3-phosphoglycerate dehydrogenase / 2-oxoglutarate reductase: FRC0190_01066.
Step 2: 3-Phosphonooxypyruvate <=> O-Phospho-L-serine. O-Phospho-L-serine + 2-Oxoglutarate <=> 3-Phosphonooxypyruvate + L-Glutamate (R04173, EC 2.6.1.52). Catalysed by phosphoserine aminotransferase: FRC0190_00772.
Step 3: O-Phospho-L-serine => L-Serine. O-Phospho-L-serine + H2O <=> L-Serine + Orthophosphate (R00582, EC 3.1.3.3). Catalysed by phosphoserine phosphatase: FRC0190_01894.

[Citrate cycle, first carbon oxidation, oxaloacetate => 2-oxoglutarate (module M00010, complete in this genome)]
Step 1: Oxaloacetate + Acetyl-CoA => Citrate. Citrate + CoA <=> Acetyl-CoA + H2O + Oxaloacetate (R00351, EC 2.3.3.1). Catalysed by citrate synthase: FRC0190_00773.
Step 2: Citrate => Isocitrate. Citrate <=> cis-Aconitate + H2O (R01325, EC 4.2.1.3). Catalysed by aconitate hydratase A / 2-methylisocitrate dehydratase: FRC0190_01257. Then: Isocitrate <=> cis-Aconitate + H2O (R01900, EC 4.2.1.3). Catalysed by aconitate hydratase A / 2-methylisocitrate dehydratase: FRC0190_01257. Alternatively: Citrate <=> Isocitrate (R01324, EC 4.2.1.3). Catalysed by aconitate hydratase A / 2-methylisocitrate dehydratase: FRC0190_01257.
Step 3: Isocitrate => 2-Oxoglutarate. Isocitrate + NADP+ <=> Oxalosuccinate + NADPH + H+ (R01899, EC 1.1.1.42). Catalysed by isocitrate dehydrogenase: FRC0190_00639. Then: Oxalosuccinate <=> 2-Oxoglutarate + CO2 (R00268, EC 1.1.1.42). Catalysed by isocitrate dehydrogenase: FRC0190_00639. Alternatively: Isocitrate + NADP+ <=> 2-Oxoglutarate + CO2 + NADPH + H+ (R00267, EC 1.1.1.42). Catalysed by isocitrate dehydrogenase: FRC0190_00639.

[Proline biosynthesis, glutamate => proline (module M00015, complete in this genome)]
Step 1: L-Glutamate => L-Glutamyl 5-phosphate. ATP + L-Glutamate <=> ADP + L-Glutamyl 5-phosphate (R00239, EC 2.7.2.11). Catalysed by glutamate 5-kinase: FRC0190_01801.
Step 2: L-Glutamyl 5-phosphate => L-Glutamate 5-semialdehyde. L-Glutamate 5-semialdehyde + Orthophosphate + NADP+ <=> L-Glutamyl 5-phosphate + NADPH + H+ (R03313, EC 1.2.1.41). Catalysed by glutamate-5-semialdehyde dehydrogenase: FRC0190_01800.
Step 3: L-Glutamate 5-semialdehyde => (S)-1-Pyrroline-5-carboxylate. L-Glutamate 5-semialdehyde <=> (S)-1-Pyrroline-5-carboxylate + H2O (R03314). Non-enzymatic.
Step 4: (S)-1-Pyrroline-5-carboxylate => L-Proline. L-Proline + NADP+ <=> (S)-1-Pyrroline-5-carboxylate + NADPH + H+ (R01251, EC 1.5.1.2). Catalysed by pyrroline-5-carboxylate reductase: FRC0190_00393.

[Arginine biosynthesis, ornithine => arginine (module M00844, complete in this genome)]
Step 1: Carbamoyl phosphate + L-Ornithine => L-Citrulline. Carbamoyl phosphate + L-Ornithine <=> Orthophosphate + L-Citrulline (R01398, EC 2.1.3.3). Catalysed by ornithine carbamoyltransferase: argF (FRC0190_01142).
Step 2: L-Citrulline + L-Aspartate => N-(L-Arginino)succinate. ATP + L-Citrulline + L-Aspartate <=> AMP + Diphosphate + N-(L-Arginino)succinate (R01954, EC 6.3.4.5). Catalysed by argininosuccinate synthase: FRC0190_01144.
Step 3: N-(L-Arginino)succinate => L-Arginine + Fumarate. N-(L-Arginino)succinate <=> Fumarate + L-Arginine (R01086, EC 4.3.2.1). Catalysed by argininosuccinate lyase: FRC0190_01145.

[Cysteine biosynthesis, serine => cysteine (module M00021, complete in this genome)]
Step 1: L-Serine => O-Acetyl-L-serine. L-Serine + Acetyl-CoA <=> O-Acetyl-L-serine + CoA (R00586, EC 2.3.1.30). Catalysed by serine O-acetyltransferase: FRC0190_01932.
Step 2: O-Acetyl-L-serine + Hydrogen sulfide => L-Cysteine. O-Acetyl-L-serine + Hydrogen sulfide <=> L-Cysteine + Acetate (R00897, EC 2.5.1.47). Catalysed by cysteine synthase: FRC0190_01931.

[Pentose phosphate pathway, non-oxidative phase, fructose-6P => ribose-5P (module M00007, partly present)]
Step 1: D-Fructose 6-phosphate + D-Glyceraldehyde 3-phosphate <=> D-Erythrose 4-phosphate + D-Xylulose 5-phosphate (R01067, EC 2.2.1.1). Catalysed by transketolase: FRC0190_01337.
Step 2: D-Erythrose 4-phosphate + D-Fructose 6-phosphate <=> Sedoheptulose 7-phosphate + D-Glyceraldehyde 3-phosphate. Sedoheptulose 7-phosphate + D-Glyceraldehyde 3-phosphate <=> D-Erythrose 4-phosphate + D-Fructose 6-phosphate (R08575, EC 2.2.1.2). Catalysed by transaldolase: FRC0190_01338.
Step 3: Sedoheptulose 7-phosphate + D-Glyceraldehyde 3-phosphate <=> D-Ribose 5-phosphate + D-Xylulose 5-phosphate (R01641, EC 2.2.1.1). Catalysed by transketolase: FRC0190_01337.
Step 4: D-Xylulose 5-phosphate <=> D-Ribulose 5-phosphate. D-Ribulose 5-phosphate <=> D-Xylulose 5-phosphate (R01529, EC 5.1.3.1). Catalysed by ribulose-phosphate 3-epimerase: FRC0190_01355.
Step 5: D-Ribulose 5-phosphate <=> D-Ribose 5-phosphate. Reaction R01056.

[Phenylalanine biosynthesis, chorismate => phenylpyruvate => phenylalanine (module M00024, partly present)]
Step 1: Chorismate <=> Prephenate (R01715, EC 5.4.99.5). Catalysed by chorismate mutase: FRC0190_00797.
Step 2: Prephenate => Phenylpyruvate. Prephenate <=> Phenylpyruvate + H2O + CO2 (R01373, EC 4.2.1.51). Catalysed by prephenate dehydratase: FRC0190_02272.
Step 3: Phenylpyruvate => L-Phenylalanine. L-Phenylalanine + 2-Oxoglutarate <=> Phenylpyruvate + L-Glutamate (R00694, EC 2.6.1.9). Catalysed by histidinol-phosphate aminotransferase: FRC0190_00183, FRC0190_01589, FRC0190_01702.

[Tyrosine biosynthesis, chorismate => HPP => tyrosine (module M00025, partly present)]
Step 1: Chorismate => Prephenate. Reaction R01715 (FRC0190_00797), as in step 1 of module M00024.
Step 2: Prephenate => 3-(4-Hydroxyphenyl)pyruvate. Prephenate + NAD+ <=> 3-(4-Hydroxyphenyl)pyruvate + CO2 + NADH + H+ (R01728, EC 1.3.1.12). Catalysed by prephenate dehydrogenase: FRC0190_00247.
Step 3: 3-(4-Hydroxyphenyl)pyruvate => L-Tyrosine. L-Tyrosine + 2-Oxoglutarate <=> 3-(4-Hydroxyphenyl)pyruvate + L-Glutamate (R00734, EC 2.6.1.9). Catalysed by histidinol-phosphate aminotransferase: FRC0190_00183, FRC0190_01589, FRC0190_01702.

[Isoleucine biosynthesis, pyruvate => 2-oxobutanoate (module M00535, partly present)]
Step 1: Pyruvate => (R)-2-Methylmalate. Reaction R07399.
Step 2: (R)-2-Methylmalate => 2-Methylmaleate. (R)-2-Methylmalate <=> 2-Methylmaleate + H2O (R03896, EC 4.2.1.35). Catalysed by 3-isopropylmalate/(R)-2-methylmalate dehydratase large subunit: FRC0190_01097; 3-isopropylmalate/(R)-2-methylmalate dehydratase small subunit: FRC0190_01098.
Step 3: 2-Methylmaleate => D-erythro-3-Methylmalate. 2-Methylmaleate + H2O <=> D-erythro-3-Methylmalate (R03898, EC 4.2.1.35). Catalysed by 3-isopropylmalate/(R)-2-methylmalate dehydratase large subunit: FRC0190_01097; 3-isopropylmalate/(R)-2-methylmalate dehydratase small subunit: FRC0190_01098.
Step 4: D-erythro-3-Methylmalate => 2-Oxobutanoate. 2-Oxobutanoate + CO2 + NADH + H+ <=> D-erythro-3-Methylmalate + NAD+ (R00994, EC 1.1.1.85). Catalysed by 3-isopropylmalate dehydrogenase: FRC0190_01067.

[Formaldehyde assimilation, ribulose monophosphate pathway (module M00345, partly present)]
Step 1: D-Ribulose 5-phosphate + Formaldehyde <=> D-arabino-Hex-3-ulose 6-phosphate. Reaction R05338.
Step 2: D-arabino-Hex-3-ulose 6-phosphate <=> D-Fructose 6-phosphate. Reaction R05339.
Step 3: D-Fructose 6-phosphate <=> D-Fructose 1,6-bisphosphate. ATP + D-Fructose 6-phosphate <=> ADP + D-Fructose 1,6-bisphosphate (R00756, EC 2.7.1.11). Catalysed by ATP-dependent phosphofructokinase / diphosphate-dependent phosphofructokinase: FRC0190_01050.
Step 4: D-Fructose 1,6-bisphosphate <=> D-Glyceraldehyde 3-phosphate. D-Fructose 1,6-bisphosphate <=> Glycerone phosphate + D-Glyceraldehyde 3-phosphate (R01068, EC 4.1.2.13). Catalysed by fructose-bisphosphate aldolase, class II: FRC0190_02126.

[Further reactions]
* L-Threonine => 2-Oxobutanoate. L-Threonine <=> 2-Oxobutanoate + Ammonia (R00996, EC 4.3.1.19). Catalysed by threonine dehydratase: FRC0190_01603.
* L-Methionine => S-Adenosyl-L-methionine. Orthophosphate + Diphosphate + S-Adenosyl-L-methionine <=> ATP + L-Methionine + H2O (R00177, EC 2.5.1.6). Catalysed by S-adenosylmethionine synthetase: FRC0190_01360.
* O-Phospho-L-homoserine => L-Threonine. O-Phospho-L-homoserine + H2O <=> L-Threonine + Orthophosphate (R01466, EC 4.2.3.1). Catalysed by threonine synthase: FRC0190_01687.
* L-Arogenate => L-Phenylalanine. L-Arogenate <=> L-Phenylalanine + H2O + CO2 (R00691, EC 4.2.1.51). Catalysed by prephenate dehydratase: FRC0190_02272.
* D-Ribose 5-phosphate => 5-Phospho-alpha-D-ribose 1-diphosphate. ATP + D-Ribose 5-phosphate <=> AMP + 5-Phospho-alpha-D-ribose 1-diphosphate (R01049, EC 2.7.6.1). Catalysed by ribose-phosphate pyrophosphokinase: FRC0190_00859.
* Pyruvate => Oxaloacetate. ATP + Pyruvate + HCO3- <=> ADP + Orthophosphate + Oxaloacetate (R00344, EC 6.4.1.1). Catalysed by pyruvate carboxylase: FRC0190_00654.
* 3-Methyl-2-oxobutanoic acid => alpha-Isopropylmalate. alpha-Isopropylmalate + CoA <=> Acetyl-CoA + 3-Methyl-2-oxobutanoic acid + H2O (R01213, EC 2.3.3.13). Catalysed by 2-isopropylmalate synthase: FRC0190_00266.
* alpha-Isopropylmalate => (2R,3S)-3-Isopropylmalate. (2R,3S)-3-Isopropylmalate <=> alpha-Isopropylmalate (R10170, EC 4.2.1.33). Catalysed by 3-isopropylmalate/(R)-2-methylmalate dehydratase large subunit: FRC0190_01097; 3-isopropylmalate/(R)-2-methylmalate dehydratase small subunit: FRC0190_01098.
* (2R,3S)-3-Isopropylmalate => 4-Methyl-2-oxopentanoate. (2R,3S)-3-Isopropylmalate + NAD+ <=> 4-Methyl-2-oxopentanoate + CO2 + NADH + H+ (R10052, EC 1.1.1.85). Catalysed by 3-isopropylmalate dehydrogenase: FRC0190_01067.
* L-Aspartate => L-Asparagine. ATP + L-Aspartate + L-Glutamine + H2O <=> AMP + Diphosphate + L-Asparagine + L-Glutamate (R00578, EC 6.3.5.4). Catalysed by asparagine synthase (glutamine-hydrolysing): FRC0190_01654.
* L-Glutamate => L-Glutamine. ATP + L-Glutamate + Ammonia <=> ADP + Orthophosphate + L-Glutamine (R00253, EC 6.3.1.2). Catalysed by glutamine synthetase: FRC0190_01668, FRC0190_01692.
* Glycine <=> L-Serine. 5,10-Methylenetetrahydrofolate + Glycine + H2O <=> Tetrahydrofolate + L-Serine (R00945, EC 2.1.2.1). Catalysed by glycine hydroxymethyltransferase: FRC0190_00890.
* L-Serine => Pyruvate. L-Serine <=> Pyruvate + Ammonia (R00220, EC 4.3.1.17, 4.3.1.19). Catalysed by L-serine dehydratase: FRC0190_00508, FRC0190_01394; threonine dehydratase: FRC0190_01603.
* 2-Oxoglutarate <=> L-Glutamate. L-Alanine + 2-Oxoglutarate <=> Pyruvate + L-Glutamate (R00258, EC 2.6.1.2). Catalysed by alanine-synthesizing transaminase: FRC0190_02185.
* (S)-1-Pyrroline-5-carboxylate => L-Proline. L-Proline + NAD+ <=> (S)-1-Pyrroline-5-carboxylate + NADH + H+ (R01248, EC 1.5.1.2). Catalysed by pyrroline-5-carboxylate reductase: FRC0190_00393.
* O-Phospho-L-serine => L-Cysteine. O-Phospho-L-serine + Hydrogen sulfide <=> L-Cysteine + Orthophosphate (R07274, EC 2.5.1.47). Catalysed by cysteine synthase: FRC0190_01931.
* L-Histidinol => L-Histidine. L-Histidinol + 2 NAD+ + H2O <=> L-Histidine + 2 NADH + 2 H+ (R01158, EC 1.1.1.23). Catalysed by histidinol dehydrogenase: FRC0190_01590.
* L-Leucine <=> 4-Methyl-2-oxopentanoate. L-Leucine + 2-Oxoglutarate <=> 4-Methyl-2-oxopentanoate + L-Glutamate (R01090, EC 2.6.1.42). Catalysed by branched-chain amino acid aminotransferase: FRC0190_01660.

[Modules complete in this genome]
* Valine/isoleucine biosynthesis, pyruvate => valine / 2-oxobutanoate => isoleucine (M00019)
* Serine biosynthesis, glycerate-3P => serine (M00020)
* Cysteine biosynthesis, serine => cysteine (M00021)
* Shikimate pathway, phosphoenolpyruvate + erythrose-4P => chorismate (M00022)
* Tryptophan biosynthesis, chorismate => tryptophan (M00023)
* Histidine biosynthesis, PRPP => histidine (M00026)
* Ornithine biosynthesis, glutamate => ornithine (M00028)
* Citrate cycle, first carbon oxidation, oxaloacetate => 2-oxoglutarate (M00010)
* Glycolysis, core module involving three-carbon compounds (M00002)
* PRPP biosynthesis, ribose-5P => PRPP (M00005)
* Proline biosynthesis, glutamate => proline (M00015)
* Lysine biosynthesis, succinyl-DAP pathway, aspartate => lysine (M00016)
* Methionine biosynthesis, aspartate => homoserine => methionine (M00017)
* Threonine biosynthesis, aspartate => homoserine => threonine (M00018)
* Isoleucine biosynthesis, threonine => 2-oxobutanoate => isoleucine (M00570)
* Leucine biosynthesis, 2-oxoisovalerate => 2-oxoisocaproate (M00432)
* Arginine biosynthesis, ornithine => arginine (M00844)
